A KEGG organism pathway
Organism: Asticcacaulis sp. DW145 (Prokaryotes > Bacteria > Alphaproteobacteria > Asticcacaulis)
Projected from a reference pathway through KEGG orthologs, so not all of it need apply to this organism.
Only part of this genome's gene assignments is listed here.

Reactions
- Malonyl-CoA + Acyl-carrier protein => Malonyl-[acyl-carrier protein]. Malonyl-CoA + Acyl-carrier protein <=> CoA + Malonyl-[acyl-carrier protein] (R01626, EC 2.3.1.39). Catalysed by [acyl-carrier-protein] S-malonyltransferase: fabD (ATDW_27850).
- Apo-[acyl-carrier protein] => Acyl-carrier protein. CoA + Apo-[acyl-carrier protein] <=> Adenosine 3',5'-bisphosphate + Acyl-carrier protein (R01625, EC 2.7.8.7). Catalysed by holo-[acyl-carrier protein] synthase: acpS (ATDW_29650).

The pathway described above: Mycolic acid biosynthesis - Asticcacaulis sp. DW145
KEGG pathway astd00074
Class: Metabolism > Lipid metabolism

Mycolic acids are alpha-alkyl, beta-hydroxy long-chain fatty acids, which are essential components of the cell walls of mycobacteria and related bacteria such as Nocardia and Rhodococcus. The structures of mycolic acids are composed of a meromycolic chain and an alpha-branch. Functional groups and carbon chain lengths vary depending on the genus, species and strain levels of bacteria. Corynebacteria also synthesize mycolic acids, called corynomycolic acids, which are shorter and less modified than mycobacterial mycolic acids. In mycobacteria, the biosynthetic pathway starts with de novo synthesis and elongation of fatty acids by FAS I and FAS II, respectively. FAS II products undergo further elongation, desaturation and modification to produce meromycolic acids, while carboxylation of very-long-chain acyl-CoA further elongated by FAS I yields carboxyacyl-CoA (alpha-branch). Mycolic beta-ketoester formed by condensation of the activated meromycolic chain and the carboxylated acyl chain, upon reduction, leads to the mature mycolate, TMM (trehalose monomycolate). Mycolyltransferase (Ag85) then catalyzes the transfer of a mycolate from TMM to the cell wall arabinogalactan and to other TMMs to form mAGP and TDM (trehalose dimycolate), respectively.
